Exchange/demand reaction in Clostridium bolteae ATCC BAA-613
Subsystem of AGORA 1.03 Clostridium bolteae ATCC BAA-613, a genome-scale metabolic model of Clostridium bolteae ATCC BAA-613. It holds 165 reactions and 127 genes.

- ATP + H2O -> ADP + H+ + phosphate in the cytosol. Demand for ATP, Cytosolic, no gene assigned.
- -> DNA replication in the cytosol. DNA replication, encoded by (411902.9.peg.1638 and 411902.9.peg.3217 and 411902.9.peg.5317 and 411902.9.peg.5318 and 411902.9.peg.5321 and 411902.9.peg.5322 and 411902.9.peg.5492) or (411902.9.peg.1700 and 411902.9.peg.3742 and 411902.9.peg.4152 and 411902.9.peg.928) or (411902.9.peg.1777 and 411902.9.peg.2584 and 411902.9.peg.3893 and 411902.9.peg.4651 and 411902.9.peg.4912 and 411902.9.peg.5933) or (411902.9.peg.1822 and 411902.9.peg.3938) or (411902.9.peg.2422 and 411902.9.peg.3722 and 411902.9.peg.4766 and 411902.9.peg.4767) or (411902.9.peg.2649 and 411902.9.peg.2650 and 411902.9.peg.947) or 411902.9.peg.332 or 411902.9.peg.3637 or 411902.9.peg.3645 or 411902.9.peg.4023 or 411902.9.peg.4399 or 411902.9.peg.4658 or 411902.9.peg.5491 or 411902.9.peg.808.
- -> Protein biosynthesis in the cytosol. Protein biosynthesis, encoded by 411902.9.peg.1208 and 411902.9.peg.1209 and 411902.9.peg.1210 and 411902.9.peg.1211 and 411902.9.peg.1447 and 411902.9.peg.1448 and 411902.9.peg.1741 and 411902.9.peg.1773 and 411902.9.peg.1831 and 411902.9.peg.1832 and 411902.9.peg.190 and 411902.9.peg.1968 and 411902.9.peg.2209 and 411902.9.peg.2210 and 411902.9.peg.2465 and 411902.9.peg.2606 and 411902.9.peg.2875 and 411902.9.peg.3226 and 411902.9.peg.3341 and 411902.9.peg.3343 and 411902.9.peg.3447 and 411902.9.peg.3481 and 411902.9.peg.3495 and 411902.9.peg.3496 and 411902.9.peg.3517 and 411902.9.peg.3661 and 411902.9.peg.3891 and 411902.9.peg.3922 and 411902.9.peg.3936 and 411902.9.peg.4018 and 411902.9.peg.4151 and 411902.9.peg.4153 and 411902.9.peg.4187 and 411902.9.peg.4404 and 411902.9.peg.4504 and 411902.9.peg.4507 and 411902.9.peg.4558 and 411902.9.peg.4559 and 411902.9.peg.4950 and 411902.9.peg.4951 and 411902.9.peg.4959 and 411902.9.peg.4961 and 411902.9.peg.4962 and 411902.9.peg.4963 and 411902.9.peg.4964 and 411902.9.peg.4970 and 411902.9.peg.4971 and 411902.9.peg.4972 and 411902.9.peg.4973 and 411902.9.peg.4974 and 411902.9.peg.4975 and 411902.9.peg.4976 and 411902.9.peg.4977 and 411902.9.peg.4978 and 411902.9.peg.4979 and 411902.9.peg.4980 and 411902.9.peg.4981 and 411902.9.peg.4982 and 411902.9.peg.4983 and 411902.9.peg.4984 and 411902.9.peg.4985 and 411902.9.peg.4986 and 411902.9.peg.4987 and 411902.9.peg.4988 and 411902.9.peg.4989 and 411902.9.peg.4990 and 411902.9.peg.5034 and 411902.9.peg.5274 and 411902.9.peg.5324 and 411902.9.peg.5399 and 411902.9.peg.5699 and 411902.9.peg.5700 and 411902.9.peg.5701 and 411902.9.peg.5705 and 411902.9.peg.685 and 411902.9.peg.869 and 411902.9.peg.929 and 411902.9.peg.941.
- -> RNA transcription in the cytosol. RNA transcription, encoded by (411902.9.peg.1063 and 411902.9.peg.1353 and 411902.9.peg.2213 and 411902.9.peg.2214 and 411902.9.peg.2417 and 411902.9.peg.2585 and 411902.9.peg.3519 and 411902.9.peg.4496 and 411902.9.peg.4960 and 411902.9.peg.5325 and 411902.9.peg.5398) or (411902.9.peg.1063 and 411902.9.peg.1821 and 411902.9.peg.2213 and 411902.9.peg.2214 and 411902.9.peg.2417 and 411902.9.peg.2585 and 411902.9.peg.3519 and 411902.9.peg.4496 and 411902.9.peg.4960 and 411902.9.peg.5051 and 411902.9.peg.5325 and 411902.9.peg.5398) or (411902.9.peg.1063 and 411902.9.peg.1964 and 411902.9.peg.2213 and 411902.9.peg.2214 and 411902.9.peg.2417 and 411902.9.peg.2585 and 411902.9.peg.3519 and 411902.9.peg.4496 and 411902.9.peg.4960 and 411902.9.peg.5325 and 411902.9.peg.5398) or (411902.9.peg.1063 and 411902.9.peg.2213 and 411902.9.peg.2214 and 411902.9.peg.2417 and 411902.9.peg.2585 and 411902.9.peg.3519 and 411902.9.peg.4496 and 411902.9.peg.4960 and 411902.9.peg.5058 and 411902.9.peg.5325 and 411902.9.peg.5398).
Boundary reactions, cytosol, leaves the system: Hydroquinone.
Boundary reactions, cytosol, both ways: 4,5-dihydroxy-2,3-pentanedione; Produced biomass; 5,6-Dimethylbenzimidazole.
Boundary reactions, extracellular space, both ways: meso-2,6-Diaminoheptanedioate; 2-Dehydro-3-deoxy-D-gluconate; chenodeoxycholate; L-cysteate(1-); acetate; acetaldehyde; N-acetyl-D-glucosamine; Adenosine; Adenosylcobalamin; L-alanine; L-alanyl-L-aspartate; L-alanyl-L-glutamine; L-alanyl-L-glutamate; L-alanylglycine; L-alanyl-L-histidine; L-alanyl-L-leucine; L-alanyl-L-threonine; Allantoin; L-arabinose; Arbutin; L-argininium(1+); Arsenobetaine; L-asparagine; L-aspartate(1-); (R)-3-hydroxybutyrate; Biotin; butyrate; butanesulfonate; calcium(2+); Cob(I)alamin; Cob(II)alamin; Cadmium; cellobiose; L-cysteinylglycine; Choline; Cholate; Citrate; Chloride; carbon dioxide; Co2+; chromate; cytosine; Cu2+; L-cysteine; Cytidine; 2-deoxyadenosine; Deoxycytidine; Dextrin; glycochenodeoxycholate; Deoxyguanosine; Deoxyinosine; 2-deoxy-D-ribose; Deoxyuridine; ethanesulfonate; ethanol; Fe2+; Fe3+; Formate; D-Fructose; Fumarate; D-Galactose; galactitol; glycocholate; D-glucose; L-glutamine; L-glutamate(1-); Glycine; Glycyl-L-asparagine; Glycyl-L-aspartate; glycine betaine; Glycerol; Glycerol 3-phosphate; Gly-Cys; Glycyl-L-glutamine; Glycyl-L-glutamate; Glycylleucine; Glycyl-L-methionine; Glycylphenylalanine; Glycylproline; Glycyl-L-tyrosine; proton; Hydrogen; Water; hexanesulfonate; Hg2+; L-histidine; Hypoxanthine; L-isoleucine; indole-3-acetate; Inosine; Isethionic acid; potassium; (R)-lactate; (S)-lactate; Lactose; L-leucine; L-lysinium(1+); Maltose; Maltohexaose; maltotriose; D-Mannose; mannotriose (beta-1,4); D-Methionine; L-methionine; L-methionyl-L-alanine; L-methionine-R-sulfoxide; L-Methionine Sulfoxide; magnesium; Mn2+; 3-(n-Morpholino)Propanesulfonic Acid; methanesulfonate; Nitrogen; Sodium; Nicotinate; Ammonium; NMN; Nitrite; Nitrate; O2; Ornithine; Lead; L-phenylalanine; hydrogenphosphate; (R)-Pantothenate; Diphosphate; L-proline; Putrescine; Pyridoxal; Pyridoxine; Raffinose; D-ribose; Riboflavin; L-Rhamnose; Salicin; L-serine; sulfate; Spermidine; Stachyose; Succinate; Sucrose; sulfoacetate; Taurine; taurocholate; taurochenodeoxycholate; Thiamin; L-threonine; Thymidine; trimethylamine; Trehalose; L-tyrosine.
Boundary reactions, extracellular space, both ways: uracil; Urea; Uridine; L-valine; Xanthine; aldehydo-D-xylose; Zinc.